One subsystem of AGORA2 Ruminococcaceae nov ERR1022483, a genome-scale metabolic model of Ruminococcaceae nov ERR1022483, version 2.01: 5 reactions and 4 genes.

- Acetyl-CoA + L-glutamate -> N-acetyl-L-glutamate(2-) + CoA + H+ in the cytosol. N-acetylglutamate synthase (EC 2.3.1.1), encoded by ERR1022483.contigs.RAST.CDS.1501. MetaNetX MNXR30582.
- 2-acetamido-5-oxopentanoate + NADP+ + phosphate <-> N-acetyl-L-gamma-glutamyl phosphate(3-) + H+ + NADPH in the cytosol. N-acetyl-g-glutamyl-phosphate reductase (EC 1.2.1.38), encoded by ERR1022483.contigs.RAST.CDS.1502. MetaNetX MNXR571.
- L-Glutamate 5-semialdehyde -> 1-Pyrroline-5-carboxylate + H2O + H+ in the cytosol. L-Glutamate 5-Semialdehyde Dehydratase (Spontaneous), no gene assigned. Rhea 28237; KEGG R03314; MetaNetX MNXR99897.
- Carbamoyl phosphate + Ornithine <-> L-citrulline + H+ + phosphate in the cytosol. ornithine carbamoyltransferase (EC 2.1.3.3), encoded by ERR1022483.contigs.RAST.CDS.1498. MetaNetX MNXR51003.
- S-Adenosylmethioninamine + Putrescine -> 5-Methylthioadenosine + H+ + Spermidine in the cytosol. Spermidine Synthase (EC 2.5.1.16), encoded by ERR1022483.contigs.RAST.CDS.1627. KEGG R01920; MetaNetX MNXR95860.

Genes: ERR1022483.contigs.RAST.CDS.1501, ERR1022483.contigs.RAST.CDS.1502, ERR1022483.contigs.RAST.CDS.1498, ERR1022483.contigs.RAST.CDS.1627

Subsystem: Urea cycle